One subsystem of 303.754 (emmamglass/ProbioticsAndWomensHealth), a genome-scale metabolic model of Pseudomonas putida: 10 reactions and 13 genes.
The model file names no subsystems; reactions are grouped by the subsystem or pathway that their identifiers have in BiGG, VMH, KEGG or MetaCyc, so a group may be only a fragment of its pathway.
Gene identifiers with a prefix, such as mrm:A7982_12512, appear to be sequence matches in KEGG and can belong to other species.

reaction | equation | compartment | EC | gene rule | PMID
anthranilyl-CoA,NADH:oxygen oxidoreductase (de-aromatizing) | Anthranilyl-CoA + 2 NADPH + O2 + 2 H+ => 2-Amino-5-oxo-cyclohex-1-enecarboxy-CoA + H2O + 2 NADP | cytosol | 1.14.13.40 | mrm:A7982_12512 or mid:MIP_00169 | -
anthranilyl-CoA,NADH:oxygen oxidoreductase (de-aromatizing) | 2 NADH + O2 + 2 H+ + Anthranilyl-CoA => 2-Amino-5-oxo-cyclohex-1-enecarboxy-CoA + H2O + 2 NAD | cytosol | 1.14.13.40 | mrm:A7982_12512 or mid:MIP_00169 | -
Nitrobenzene 1,2-Dioxygenase | Nitrobenzol + O2 + 2 H+ <=> Catechol + Nitrite | cytosol | 1.14.-.- | ppt:PPS_2607 | -
rxn07541 | o-Nitrobenzoate + 2 NADPH + 2 H+ <=> o-Hydroxylaminobenzoate + H2O + 2 NADP | cytosol | 1.7.1.- | ag:BAF56676 | -
(S)-2-Hydroxy-2-Phenylacetate:Acceptor 2-Oxidoreductase | (S)-Mandelate + FMN <=> Benzoylformate + FMNH2 | cytosol | 1.1.99.31 | bhm:D558_0941 | -
rxn07627 | Thiobenzamide + NADPH + O2 + H+ <=> Thiobenzamide S-oxide + H2O + NADP | cytosol | 1.14.13.- | ale:AV939_14505 | -
rxn07628 | Thiobenzamide S-oxide + NADPH + O2 + H+ <=> Thiobenzamide S,S-dioxide + H2O + NADP | cytosol | 1.14.13.- | ale:AV939_14505 | -
Acylamide aminohydrolase | Benzamide + H2O => NH3 + Benzoate | cytosol | 3.5.1.4 | lagg:B0E33_10030 or vei:Veis_0353 or ppuh:B479_14830 or ppuh:B479_14005 or mvq:MYVA_1393 | -
Nitrile aminohydrolase | Cyanobenzene + 2 H2O <=> NH3 + Benzoate | cytosol | 3.5.5.1 | pse:NH8B_1273 | -
4-Hydroxybenzoate Carboxy-Lyase (Phenol-Forming) | 4-Hydroxybenzoate + H+ => Phenol + CO2 | cytosol | 4.1.1.61 | ppt:PPS_0544 | -

Genes: mrm:A7982_12512, mid:MIP_00169, ppt:PPS_2607, ag:BAF56676, bhm:D558_0941, ale:AV939_14505, lagg:B0E33_10030, vei:Veis_0353, ppuh:B479_14830, ppuh:B479_14005, mvq:MYVA_1393, pse:NH8B_1273, ppt:PPS_0544

Subsystem: Aminobenzoate degradation